Valine, leucine and isoleucine biosynthesis - Nostoc sp. PCC 7107
KEGG pathway nos00290
Organism: Nostoc sp. PCC 7107 (Prokaryotes > Bacteria > Cyanobacteriota > Nostoc)
The steps and any description are KEGG's general ones. This genome's genes are matched to them by orthology.
Class: Metabolism > Amino acid metabolism

[Leucine biosynthesis, 2-oxoisovalerate => 2-oxoisocaproate (module M00432, complete in this genome)]
1) 3-Methyl-2-oxobutanoic acid + Acetyl-CoA => alpha-Isopropylmalate. alpha-Isopropylmalate + CoA <=> Acetyl-CoA + 3-Methyl-2-oxobutanoic acid + H2O (R01213, EC 2.3.3.13). Catalysed by 2-isopropylmalate synthase: Nos7107_1312, Nos7107_3871, Nos7107_4532.
2) alpha-Isopropylmalate <=> (2R,3S)-3-Isopropylmalate. alpha-Isopropylmalate <=> 2-Isopropylmaleate + H2O (R03968, EC 4.2.1.33). Catalysed by 3-isopropylmalate/(R)-2-methylmalate dehydratase large subunit: Nos7107_3180; 3-isopropylmalate/(R)-2-methylmalate dehydratase small subunit: Nos7107_3179. Then: (2R,3S)-3-Isopropylmalate <=> 2-Isopropylmaleate + H2O (R04001, EC 4.2.1.33). Catalysed by 3-isopropylmalate/(R)-2-methylmalate dehydratase large subunit: Nos7107_3180; 3-isopropylmalate/(R)-2-methylmalate dehydratase small subunit: Nos7107_3179.
3) (2R,3S)-3-Isopropylmalate => 4-Methyl-2-oxopentanoate. (2R,3S)-3-Isopropylmalate + NAD+ <=> (2S)-2-Isopropyl-3-oxosuccinate + NADH + H+ (R04426, EC 1.1.1.85). Catalysed by 3-isopropylmalate dehydrogenase: Nos7107_5390. Then: 4-Methyl-2-oxopentanoate + CO2 <=> (2S)-2-Isopropyl-3-oxosuccinate (R01652). Non-enzymatic.

[Valine/isoleucine biosynthesis, pyruvate => valine / 2-oxobutanoate => isoleucine (module M00019, partly present)]
1) Pyruvate => (S)-2-Acetolactate. (S)-2-Acetolactate + CO2 <=> 2 Pyruvate (R00226, EC 2.2.1.6). Catalysed by acetolactate synthase I/II/III large subunit: Nos7107_2228, Nos7107_2737; acetolactate synthase I/III small subunit: Nos7107_0997.
2) (S)-2-Acetolactate <=> 3-Hydroxy-3-methyl-2-oxobutanoic acid (R05071, EC 1.1.1.86). Catalysed by ketol-acid reductoisomerase: Nos7107_0082.
3) 3-Hydroxy-3-methyl-2-oxobutanoic acid <=> (R)-2,3-Dihydroxy-3-methylbutanoate. (R)-2,3-Dihydroxy-3-methylbutanoate + NADP+ <=> 3-Hydroxy-3-methyl-2-oxobutanoic acid + NADPH + H+ (R04440, EC 1.1.1.86). Catalysed by ketol-acid reductoisomerase: Nos7107_0082.
  Alternative to steps 2-3: (S)-2-Acetolactate => (R)-2,3-Dihydroxy-3-methylbutanoate. (R)-2,3-Dihydroxy-3-methylbutanoate + NADP+ <=> (S)-2-Acetolactate + NADPH + H+ (R04439, EC 1.1.1.86). Catalysed by ketol-acid reductoisomerase: Nos7107_0082.
4) (R)-2,3-Dihydroxy-3-methylbutanoate => 3-Methyl-2-oxobutanoic acid. (R)-2,3-Dihydroxy-3-methylbutanoate <=> 3-Methyl-2-oxobutanoic acid + H2O (R04441, EC 4.2.1.9). Catalysed by dihydroxy-acid dehydratase: Nos7107_1728.
5) 3-Methyl-2-oxobutanoic acid => L-Valine. Reaction R01214. No gene is listed for this step.
6) New starting compound: 2-Oxobutanoate => (S)-2-Aceto-2-hydroxybutanoate. Pyruvate + 2-Oxobutanoate <=> (S)-2-Aceto-2-hydroxybutanoate + CO2 (R08648, EC 2.2.1.6). Catalysed by acetolactate synthase I/II/III large subunit: Nos7107_2228, Nos7107_2737; acetolactate synthase I/III small subunit: Nos7107_0997.
7) (S)-2-Aceto-2-hydroxybutanoate <=> (R)-3-Hydroxy-3-methyl-2-oxopentanoate (R05069, EC 1.1.1.86). Catalysed by ketol-acid reductoisomerase: Nos7107_0082.
8) (R)-3-Hydroxy-3-methyl-2-oxopentanoate <=> (R)-2,3-Dihydroxy-3-methylpentanoate. (R)-2,3-Dihydroxy-3-methylpentanoate + NADP+ <=> (R)-3-Hydroxy-3-methyl-2-oxopentanoate + NADPH + H+ (R05068, EC 1.1.1.86). Catalysed by ketol-acid reductoisomerase: Nos7107_0082.
9) (R)-2,3-Dihydroxy-3-methylpentanoate => (S)-3-Methyl-2-oxopentanoic acid. (R)-2,3-Dihydroxy-3-methylpentanoate <=> (S)-3-Methyl-2-oxopentanoic acid + H2O (R05070, EC 4.2.1.9). Catalysed by dihydroxy-acid dehydratase: Nos7107_1728.
10) (S)-3-Methyl-2-oxopentanoic acid => L-Isoleucine. Reaction R02199. No gene is listed for this step.

[Isoleucine biosynthesis, pyruvate => 2-oxobutanoate (module M00535, partly present)]
1) Pyruvate => (R)-2-Methylmalate. Reaction R07399. No gene is listed for this step.
2) (R)-2-Methylmalate => 2-Methylmaleate. (R)-2-Methylmalate <=> 2-Methylmaleate + H2O (R03896, EC 4.2.1.35). Catalysed by 3-isopropylmalate/(R)-2-methylmalate dehydratase large subunit: Nos7107_3180; 3-isopropylmalate/(R)-2-methylmalate dehydratase small subunit: Nos7107_3179.
3) 2-Methylmaleate => D-erythro-3-Methylmalate. 2-Methylmaleate + H2O <=> D-erythro-3-Methylmalate (R03898, EC 4.2.1.35). Catalysed by 3-isopropylmalate/(R)-2-methylmalate dehydratase large subunit: Nos7107_3180; 3-isopropylmalate/(R)-2-methylmalate dehydratase small subunit: Nos7107_3179.
4) D-erythro-3-Methylmalate => 2-Oxobutanoate. 2-Oxobutanoate + CO2 + NADH + H+ <=> D-erythro-3-Methylmalate + NAD+ (R00994, EC 1.1.1.85). Catalysed by 3-isopropylmalate dehydrogenase: Nos7107_5390.

[Further reactions]
  L-Threonine => 2-Oxobutanoate. L-Threonine <=> 2-Oxobutanoate + Ammonia (R00996, EC 4.3.1.19). Catalysed by threonine dehydratase: Nos7107_1275.
  3-Methyl-2-oxobutanoic acid <=> L-Valine. L-Valine + Pyruvate <=> 3-Methyl-2-oxobutanoic acid + L-Alanine (R01215, EC 2.6.1.66). Catalysed by valine--pyruvate aminotransferase: Nos7107_0604.

[Modules complete in this genome]
  Leucine biosynthesis, 2-oxoisovalerate => 2-oxoisocaproate (M00432)
